Selenocompound metabolism - Mycoplasma haemofelis Ohio2
KEGG pathway mhf00450
Organism: Mycoplasma haemofelis Ohio2 (Prokaryotes > Bacteria > Mycoplasmatota > Mycoplasma)
Projected from a reference pathway through KEGG orthologs, so not all of it need apply to this organism.
Only part of this genome's gene assignments is listed here.
Class: Metabolism > Metabolism of other amino acids

## Reactions
- L-Selenocysteine => L-Alanine + Hydrogen selenide. L-Selenocysteine + Reduced acceptor <=> Hydrogen selenide + L-Alanine + Acceptor (R03599, EC 4.4.1.16). Catalysed by cysteine desulfurase / selenocysteine lyase: nifS (MHF_0275).
- L-Selenomethionine => Selenomethionyl-tRNA(Met). ATP + L-Selenomethionine + tRNA(Met) <=> AMP + Diphosphate + Selenomethionyl-tRNA(Met) (R04773, EC 6.1.1.10). Catalysed by methionyl-tRNA synthetase: metS (MHF_0037).
- Selenite => Hydrogen selenide. Hydrogen selenide + 3 NADP+ + 3 H2O <=> Selenite + 3 NADPH + 5 H+ (R03596, EC 1.8.1.9). Catalysed by thioredoxin reductase (NADPH): trxB (MHF_0058).
- Methylselenic acid => Methaneselenol. 2 NADPH + 2 H+ + Methylselenic acid <=> 2 NADP+ + 2 H2O + Methaneselenol (R09372, EC 1.8.1.9). Catalysed by thioredoxin reductase (NADPH): trxB.
